blankName (saracardoso/Metabolic_Models): Protein assembly
Organism: Homo sapiens
24 reactions and 13 genes.

1. MAR05151
   1827 ATP + 13 glycyl-tRNA(gly) + 1828 H2O + 63 L-alanyl-tRNA(ala) + 27 L-arginyl-tRNA(arg) + 17 L-asparaginyl-tRNA(asn) + 36 L-aspartyl-tRNA(asp) + 35 L-cysteinyl-tRNA(cys) + 20 L-glutaminyl-tRNA(gln) + 62 L-glutamyl-tRNA(glu) + 16 L-histidyl-tRNA(his) + 9 L-isoleucyl-tRNA(ile) + 64 L-leucyl-tRNA(leu) + 60 L-lysyl-tRNA(lys) + 7 L-methionyl-tRNA(met) + 35 L-phenylalanyl-tRNA(phe) + 24 L-prolyl-tRNA(pro) + 28 L-seryl-tRNA(ser) + 29 L-threonyl-tRNA(thr) + 2 L-tryptophanyl-tRNA(trp) + 19 L-tyrosyl-tRNA(tyr) + 43 L-valyl-tRNA(val) -> 1827 ADP + albumin + 2425 H+ + 1827 Pi + 63 tRNA(ala) + 27 tRNA(arg) + 17 tRNA(asn) + 36 tRNA(asp) + 35 tRNA(cys) + 20 tRNA(gln) + 62 tRNA(glu) + 13 tRNA(gly) + 16 tRNA(his) + 9 tRNA(ile) + 64 tRNA(leu) + 60 tRNA(lys) + 7 tRNA(met) + 35 tRNA(phe) + 24 tRNA(pro) + 28 tRNA(ser) + 29 tRNA(thr) + 2 tRNA(trp) + 19 tRNA(tyr) + 43 tRNA(val)  (cytosol)
   Genes: ALB Closed in the default model.

2. MAR05152
   1269 ATP + 16 glycyl-tRNA(gly) + 1270 H2O + 34 L-alanyl-tRNA(ala) + 16 L-arginyl-tRNA(arg) + 19 L-asparaginyl-tRNA(asn) + 25 L-aspartyl-tRNA(asp) + 3 L-cysteinyl-tRNA(cys) + 17 L-glutaminyl-tRNA(gln) + 29 L-glutamyl-tRNA(glu) + 9 L-histidyl-tRNA(his) + 20 L-isoleucyl-tRNA(ile) + 59 L-leucyl-tRNA(leu) + 26 L-lysyl-tRNA(lys) + 14 L-methionyl-tRNA(met) + 25 L-phenylalanyl-tRNA(phe) + 16 L-prolyl-tRNA(pro) + 30 L-seryl-tRNA(ser) + 29 L-threonyl-tRNA(thr) + 3 L-tryptophanyl-tRNA(trp) + 9 L-tyrosyl-tRNA(tyr) + 24 L-valyl-tRNA(val) -> 1269 ADP + antichymotrypsin + 1680 H+ + 1269 Pi + 34 tRNA(ala) + 16 tRNA(arg) + 19 tRNA(asn) + 25 tRNA(asp) + 3 tRNA(cys) + 17 tRNA(gln) + 29 tRNA(glu) + 16 tRNA(gly) + 9 tRNA(his) + 20 tRNA(ile) + 59 tRNA(leu) + 26 tRNA(lys) + 14 tRNA(met) + 25 tRNA(phe) + 16 tRNA(pro) + 30 tRNA(ser) + 29 tRNA(thr) + 3 tRNA(trp) + 9 tRNA(tyr) + 24 tRNA(val)  (cytosol)
   Genes: SERPINA3 Closed in the default model.

3. MAR05153
   1254 ATP + 24 glycyl-tRNA(gly) + 1255 H2O + 26 L-alanyl-tRNA(ala) + 7 L-arginyl-tRNA(arg) + 19 L-asparaginyl-tRNA(asn) + 24 L-aspartyl-tRNA(asp) + 3 L-cysteinyl-tRNA(cys) + 18 L-glutaminyl-tRNA(gln) + 32 L-glutamyl-tRNA(glu) + 13 L-histidyl-tRNA(his) + 20 L-isoleucyl-tRNA(ile) + 51 L-leucyl-tRNA(leu) + 34 L-lysyl-tRNA(lys) + 10 L-methionyl-tRNA(met) + 27 L-phenylalanyl-tRNA(phe) + 19 L-prolyl-tRNA(pro) + 25 L-seryl-tRNA(ser) + 30 L-threonyl-tRNA(thr) + 3 L-tryptophanyl-tRNA(trp) + 6 L-tyrosyl-tRNA(tyr) + 27 L-valyl-tRNA(val) -> 1254 ADP + antitrypsin + 1657 H+ + 1254 Pi + 26 tRNA(ala) + 7 tRNA(arg) + 19 tRNA(asn) + 24 tRNA(asp) + 3 tRNA(cys) + 18 tRNA(gln) + 32 tRNA(glu) + 24 tRNA(gly) + 13 tRNA(his) + 20 tRNA(ile) + 51 tRNA(leu) + 34 tRNA(lys) + 10 tRNA(met) + 27 tRNA(phe) + 19 tRNA(pro) + 25 tRNA(ser) + 30 tRNA(thr) + 3 tRNA(trp) + 6 tRNA(tyr) + 27 tRNA(val)  (cytosol)
   Genes: SERPINA1 Closed in the default model.

4. MAR05154
   13683 ATP + 207 glycyl-tRNA(gly) + 13684 H2O + 275 L-alanyl-tRNA(ala) + 150 L-arginyl-tRNA(arg) + 247 L-asparaginyl-tRNA(asn) + 233 L-aspartyl-tRNA(asp) + 25 L-cysteinyl-tRNA(cys) + 230 L-glutaminyl-tRNA(gln) + 298 L-glutamyl-tRNA(glu) + 115 L-histidyl-tRNA(his) + 285 L-isoleucyl-tRNA(ile) + 533 L-leucyl-tRNA(leu) + 357 L-lysyl-tRNA(lys) + 79 L-methionyl-tRNA(met) + 224 L-phenylalanyl-tRNA(phe) + 171 L-prolyl-tRNA(pro) + 392 L-seryl-tRNA(ser) + 300 L-threonyl-tRNA(thr) + 37 L-tryptophanyl-tRNA(trp) + 151 L-tyrosyl-tRNA(tyr) + 252 L-valyl-tRNA(val) -> 13683 ADP + apoB100 + 18220 H+ + 13683 Pi + 275 tRNA(ala) + 150 tRNA(arg) + 247 tRNA(asn) + 233 tRNA(asp) + 25 tRNA(cys) + 230 tRNA(gln) + 298 tRNA(glu) + 207 tRNA(gly) + 115 tRNA(his) + 285 tRNA(ile) + 533 tRNA(leu) + 357 tRNA(lys) + 79 tRNA(met) + 224 tRNA(phe) + 171 tRNA(pro) + 392 tRNA(ser) + 300 tRNA(thr) + 37 tRNA(trp) + 151 tRNA(tyr) + 252 tRNA(val)  (cytosol)
   Genes: APOB Closed in the default model.

5. MAR05155
   372 ATP + 6 glycyl-tRNA(gly) + 373 H2O + 11 L-alanyl-tRNA(ala) + 9 L-arginyl-tRNA(arg) + L-asparaginyl-tRNA(asn) + 8 L-aspartyl-tRNA(asp) + 2 L-cysteinyl-tRNA(cys) + 7 L-glutaminyl-tRNA(gln) + 5 L-glutamyl-tRNA(glu) + L-histidyl-tRNA(his) + 4 L-isoleucyl-tRNA(ile) + 20 L-leucyl-tRNA(leu) + 4 L-lysyl-tRNA(lys) + 5 L-methionyl-tRNA(met) + 3 L-phenylalanyl-tRNA(phe) + 9 L-prolyl-tRNA(pro) + 8 L-seryl-tRNA(ser) + 6 L-threonyl-tRNA(thr) + 4 L-tyrosyl-tRNA(tyr) + 11 L-valyl-tRNA(val) -> 372 ADP + apo-[ACP] + 496 H+ + 372 Pi + 11 tRNA(ala) + 9 tRNA(arg) + tRNA(asn) + 8 tRNA(asp) + 2 tRNA(cys) + 7 tRNA(gln) + 5 tRNA(glu) + 6 tRNA(gly) + tRNA(his) + 4 tRNA(ile) + 20 tRNA(leu) + 4 tRNA(lys) + 5 tRNA(met) + 3 tRNA(phe) + 9 tRNA(pro) + 8 tRNA(ser) + 6 tRNA(thr) + 4 tRNA(tyr) + 11 tRNA(val)  (cytosol) Closed in the default model.

6. MAR05156
   261 ATP + 3 glycyl-tRNA(gly) + 262 H2O + 3 L-alanyl-tRNA(ala) + L-arginyl-tRNA(arg) + L-asparaginyl-tRNA(asn) + 13 L-aspartyl-tRNA(asp) + L-cysteinyl-tRNA(cys) + 3 L-glutaminyl-tRNA(gln) + 9 L-glutamyl-tRNA(glu) + L-histidyl-tRNA(his) + 8 L-isoleucyl-tRNA(ile) + 10 L-leucyl-tRNA(leu) + 7 L-lysyl-tRNA(lys) + 5 L-methionyl-tRNA(met) + 3 L-phenylalanyl-tRNA(phe) + 5 L-prolyl-tRNA(pro) + 3 L-seryl-tRNA(ser) + L-threonyl-tRNA(thr) + 4 L-tyrosyl-tRNA(tyr) + 6 L-valyl-tRNA(val) -> 261 ADP + 334 H+ + mitoApo-[ACP] + 261 Pi + 3 tRNA(ala) + tRNA(arg) + tRNA(asn) + 13 tRNA(asp) + tRNA(cys) + 3 tRNA(gln) + 9 tRNA(glu) + 3 tRNA(gly) + tRNA(his) + 8 tRNA(ile) + 10 tRNA(leu) + 7 tRNA(lys) + 5 tRNA(met) + 3 tRNA(phe) + 5 tRNA(pro) + 3 tRNA(ser) + tRNA(thr) + 4 tRNA(tyr) + 6 tRNA(val)  (cytosol) Closed in the default model.

7. MAR05157
   249 ATP + 3 glycyl-tRNA(gly) + 250 H2O + 5 L-alanyl-tRNA(ala) + 4 L-arginyl-tRNA(arg) + L-asparaginyl-tRNA(asn) + 4 L-aspartyl-tRNA(asp) + 3 L-glutaminyl-tRNA(gln) + 8 L-glutamyl-tRNA(glu) + 4 L-isoleucyl-tRNA(ile) + 12 L-leucyl-tRNA(leu) + 9 L-lysyl-tRNA(lys) + 2 L-methionyl-tRNA(met) + 4 L-phenylalanyl-tRNA(phe) + 4 L-prolyl-tRNA(pro) + 9 L-seryl-tRNA(ser) + 3 L-threonyl-tRNA(thr) + L-tryptophanyl-tRNA(trp) + 7 L-valyl-tRNA(val) -> 249 ADP + apoC1 + 333 H+ + 249 Pi + 5 tRNA(ala) + 4 tRNA(arg) + tRNA(asn) + 4 tRNA(asp) + 3 tRNA(gln) + 8 tRNA(glu) + 3 tRNA(gly) + 4 tRNA(ile) + 12 tRNA(leu) + 9 tRNA(lys) + 2 tRNA(met) + 4 tRNA(phe) + 4 tRNA(pro) + 9 tRNA(ser) + 3 tRNA(thr) + tRNA(trp) + 7 tRNA(val)  (cytosol)
   Genes: APOC1 Closed in the default model.

8. MAR05158
   303 ATP + 5 glycyl-tRNA(gly) + 304 H2O + 7 L-alanyl-tRNA(ala) + 2 L-arginyl-tRNA(arg) + L-asparaginyl-tRNA(asn) + 4 L-aspartyl-tRNA(asp) + 8 L-glutaminyl-tRNA(gln) + 8 L-glutamyl-tRNA(glu) + L-isoleucyl-tRNA(ile) + 15 L-leucyl-tRNA(leu) + 6 L-lysyl-tRNA(lys) + 3 L-methionyl-tRNA(met) + 4 L-phenylalanyl-tRNA(phe) + 5 L-prolyl-tRNA(pro) + 9 L-seryl-tRNA(ser) + 10 L-threonyl-tRNA(thr) + L-tryptophanyl-tRNA(trp) + 5 L-tyrosyl-tRNA(tyr) + 7 L-valyl-tRNA(val) -> 303 ADP + apoC2 + 400 H+ + 303 Pi + 7 tRNA(ala) + 2 tRNA(arg) + tRNA(asn) + 4 tRNA(asp) + 8 tRNA(gln) + 8 tRNA(glu) + 5 tRNA(gly) + tRNA(ile) + 15 tRNA(leu) + 6 tRNA(lys) + 3 tRNA(met) + 4 tRNA(phe) + 5 tRNA(pro) + 9 tRNA(ser) + 10 tRNA(thr) + tRNA(trp) + 5 tRNA(tyr) + 7 tRNA(val)  (cytosol)
   Genes: APOC2 Closed in the default model.

9. MAR05159
   297 ATP + 3 glycyl-tRNA(gly) + 298 H2O + 15 L-alanyl-tRNA(ala) + 4 L-arginyl-tRNA(arg) + 7 L-aspartyl-tRNA(asp) + 6 L-glutaminyl-tRNA(gln) + 5 L-glutamyl-tRNA(glu) + L-histidyl-tRNA(his) + 11 L-leucyl-tRNA(leu) + 6 L-lysyl-tRNA(lys) + 3 L-methionyl-tRNA(met) + 4 L-phenylalanyl-tRNA(phe) + 3 L-prolyl-tRNA(pro) + 12 L-seryl-tRNA(ser) + 5 L-threonyl-tRNA(thr) + 3 L-tryptophanyl-tRNA(trp) + 2 L-tyrosyl-tRNA(tyr) + 9 L-valyl-tRNA(val) -> 297 ADP + apoC3 + 394 H+ + 297 Pi + 15 tRNA(ala) + 4 tRNA(arg) + 7 tRNA(asp) + 6 tRNA(gln) + 5 tRNA(glu) + 3 tRNA(gly) + tRNA(his) + 11 tRNA(leu) + 6 tRNA(lys) + 3 tRNA(met) + 4 tRNA(phe) + 3 tRNA(pro) + 12 tRNA(ser) + 5 tRNA(thr) + 3 tRNA(trp) + 2 tRNA(tyr) + 9 tRNA(val)  (cytosol)
   Genes: APOC3 Closed in the default model.

10. MAR05160
   8022 ATP + 262 glycyl-tRNA(gly) + 8023 H2O + 134 L-alanyl-tRNA(ala) + 134 L-arginyl-tRNA(arg) + 138 L-asparaginyl-tRNA(asn) + 176 L-aspartyl-tRNA(asp) + 48 L-cysteinyl-tRNA(cys) + 110 L-glutaminyl-tRNA(gln) + 186 L-glutamyl-tRNA(glu) + 62 L-histidyl-tRNA(his) + 104 L-isoleucyl-tRNA(ile) + 166 L-leucyl-tRNA(leu) + 154 L-lysyl-tRNA(lys) + 48 L-methionyl-tRNA(met) + 98 L-phenylalanyl-tRNA(phe) + 114 L-prolyl-tRNA(pro) + 278 L-seryl-tRNA(ser) + 182 L-threonyl-tRNA(thr) + 60 L-tryptophanyl-tRNA(trp) + 98 L-tyrosyl-tRNA(tyr) + 122 L-valyl-tRNA(val) -> 8022 ADP + fibrinogen + 10622 H+ + 8022 Pi + 134 tRNA(ala) + 134 tRNA(arg) + 138 tRNA(asn) + 176 tRNA(asp) + 48 tRNA(cys) + 110 tRNA(gln) + 186 tRNA(glu) + 262 tRNA(gly) + 62 tRNA(his) + 104 tRNA(ile) + 166 tRNA(leu) + 154 tRNA(lys) + 48 tRNA(met) + 98 tRNA(phe) + 114 tRNA(pro) + 278 tRNA(ser) + 182 tRNA(thr) + 60 tRNA(trp) + 98 tRNA(tyr) + 122 tRNA(val)  (cytosol)
   Genes: FGA Closed in the default model.

11. MAR05161
   1218 ATP + 31 glycyl-tRNA(gly) + 1219 H2O + 30 L-alanyl-tRNA(ala) + 9 L-arginyl-tRNA(arg) + 21 L-asparaginyl-tRNA(asn) + 25 L-aspartyl-tRNA(asp) + 12 L-cysteinyl-tRNA(cys) + 17 L-glutaminyl-tRNA(gln) + 25 L-glutamyl-tRNA(glu) + 13 L-histidyl-tRNA(his) + 18 L-isoleucyl-tRNA(ile) + 31 L-leucyl-tRNA(leu) + 35 L-lysyl-tRNA(lys) + 5 L-methionyl-tRNA(met) + 8 L-phenylalanyl-tRNA(phe) + 21 L-prolyl-tRNA(pro) + 18 L-seryl-tRNA(ser) + 22 L-threonyl-tRNA(thr) + 8 L-tryptophanyl-tRNA(trp) + 21 L-tyrosyl-tRNA(tyr) + 36 L-valyl-tRNA(val) -> 1218 ADP + 1618 H+ + haptoglobin + 1218 Pi + 30 tRNA(ala) + 9 tRNA(arg) + 21 tRNA(asn) + 25 tRNA(asp) + 12 tRNA(cys) + 17 tRNA(gln) + 25 tRNA(glu) + 31 tRNA(gly) + 13 tRNA(his) + 18 tRNA(ile) + 31 tRNA(leu) + 35 tRNA(lys) + 5 tRNA(met) + 8 tRNA(phe) + 21 tRNA(pro) + 18 tRNA(ser) + 22 tRNA(thr) + 8 tRNA(trp) + 21 tRNA(tyr) + 36 tRNA(val)  (cytosol) Closed in the default model.

12. MAR05162
   2430 ATP + 62 glycyl-tRNA(gly) + 2431 H2O + 37 L-alanyl-tRNA(ala) + 42 L-arginyl-tRNA(arg) + 40 L-asparaginyl-tRNA(asn) + 36 L-aspartyl-tRNA(asp) + 48 L-cysteinyl-tRNA(cys) + 31 L-glutaminyl-tRNA(gln) + 56 L-glutamyl-tRNA(glu) + 24 L-histidyl-tRNA(his) + 22 L-isoleucyl-tRNA(ile) + 48 L-leucyl-tRNA(leu) + 49 L-lysyl-tRNA(lys) + 11 L-methionyl-tRNA(met) + 21 L-phenylalanyl-tRNA(phe) + 69 L-prolyl-tRNA(pro) + 56 L-seryl-tRNA(ser) + 61 L-threonyl-tRNA(thr) + 19 L-tryptophanyl-tRNA(trp) + 30 L-tyrosyl-tRNA(tyr) + 48 L-valyl-tRNA(val) -> 2430 ADP + 3239 H+ + 2430 Pi + plasminogen + 37 tRNA(ala) + 42 tRNA(arg) + 40 tRNA(asn) + 36 tRNA(asp) + 48 tRNA(cys) + 31 tRNA(gln) + 56 tRNA(glu) + 62 tRNA(gly) + 24 tRNA(his) + 22 tRNA(ile) + 48 tRNA(leu) + 49 tRNA(lys) + 11 tRNA(met) + 21 tRNA(phe) + 69 tRNA(pro) + 56 tRNA(ser) + 61 tRNA(thr) + 19 tRNA(trp) + 30 tRNA(tyr) + 48 tRNA(val)  (cytosol)
   Genes: PLG Closed in the default model.

13. MAR05163
   1866 ATP + 49 glycyl-tRNA(gly) + 1867 H2O + 42 L-alanyl-tRNA(ala) + 44 L-arginyl-tRNA(arg) + 25 L-asparaginyl-tRNA(asn) + 35 L-aspartyl-tRNA(asp) + 26 L-cysteinyl-tRNA(cys) + 26 L-glutaminyl-tRNA(gln) + 51 L-glutamyl-tRNA(glu) + 13 L-histidyl-tRNA(his) + 22 L-isoleucyl-tRNA(ile) + 51 L-leucyl-tRNA(leu) + 29 L-lysyl-tRNA(lys) + 9 L-methionyl-tRNA(met) + 21 L-phenylalanyl-tRNA(phe) + 33 L-prolyl-tRNA(pro) + 38 L-seryl-tRNA(ser) + 36 L-threonyl-tRNA(thr) + 14 L-tryptophanyl-tRNA(trp) + 21 L-tyrosyl-tRNA(tyr) + 37 L-valyl-tRNA(val) -> 1866 ADP + 2475 H+ + 1866 Pi + prothrombin + 42 tRNA(ala) + 44 tRNA(arg) + 25 tRNA(asn) + 35 tRNA(asp) + 26 tRNA(cys) + 26 tRNA(gln) + 51 tRNA(glu) + 49 tRNA(gly) + 13 tRNA(his) + 22 tRNA(ile) + 51 tRNA(leu) + 29 tRNA(lys) + 9 tRNA(met) + 21 tRNA(phe) + 33 tRNA(pro) + 38 tRNA(ser) + 36 tRNA(thr) + 14 tRNA(trp) + 21 tRNA(tyr) + 37 tRNA(val)  (cytosol)
   Genes: F2 Closed in the default model.

14. MAR05164
   2094 ATP + 52 glycyl-tRNA(gly) + 2095 H2O + 61 L-alanyl-tRNA(ala) + 27 L-arginyl-tRNA(arg) + 34 L-asparaginyl-tRNA(asn) + 45 L-aspartyl-tRNA(asp) + 40 L-cysteinyl-tRNA(cys) + 17 L-glutaminyl-tRNA(gln) + 42 L-glutamyl-tRNA(glu) + 19 L-histidyl-tRNA(his) + 15 L-isoleucyl-tRNA(ile) + 65 L-leucyl-tRNA(leu) + 58 L-lysyl-tRNA(lys) + 10 L-methionyl-tRNA(met) + 28 L-phenylalanyl-tRNA(phe) + 32 L-prolyl-tRNA(pro) + 41 L-seryl-tRNA(ser) + 30 L-threonyl-tRNA(thr) + 8 L-tryptophanyl-tRNA(trp) + 26 L-tyrosyl-tRNA(tyr) + 48 L-valyl-tRNA(val) -> MAM00186c + 2094 ADP + 2790 H+ + 2094 Pi + 61 tRNA(ala) + 27 tRNA(arg) + 34 tRNA(asn) + 45 tRNA(asp) + 40 tRNA(cys) + 17 tRNA(gln) + 42 tRNA(glu) + 52 tRNA(gly) + 19 tRNA(his) + 15 tRNA(ile) + 65 tRNA(leu) + 58 tRNA(lys) + 10 tRNA(met) + 28 tRNA(phe) + 32 tRNA(pro) + 41 tRNA(ser) + 30 tRNA(thr) + 8 tRNA(trp) + 26 tRNA(tyr) + 48 tRNA(val)  (cytosol)
   Genes: TFRC

15. MAR05165
   951 ATP + 18 glycyl-tRNA(gly) + 952 H2O + 39 L-alanyl-tRNA(ala) + 34 L-arginyl-tRNA(arg) + L-asparaginyl-tRNA(asn) + 11 L-aspartyl-tRNA(asp) + 2 L-cysteinyl-tRNA(cys) + 32 L-glutaminyl-tRNA(gln) + 40 L-glutamyl-tRNA(glu) + 2 L-histidyl-tRNA(his) + 2 L-isoleucyl-tRNA(ile) + 41 L-leucyl-tRNA(leu) + 13 L-lysyl-tRNA(lys) + 8 L-methionyl-tRNA(met) + 4 L-phenylalanyl-tRNA(phe) + 8 L-prolyl-tRNA(pro) + 14 L-seryl-tRNA(ser) + 12 L-threonyl-tRNA(thr) + 8 L-tryptophanyl-tRNA(trp) + 4 L-tyrosyl-tRNA(tyr) + 24 L-valyl-tRNA(val) -> 951 ADP + apoE + 1264 H+ + 951 Pi + 39 tRNA(ala) + 34 tRNA(arg) + tRNA(asn) + 11 tRNA(asp) + 2 tRNA(cys) + 32 tRNA(gln) + 40 tRNA(glu) + 18 tRNA(gly) + 2 tRNA(his) + 2 tRNA(ile) + 41 tRNA(leu) + 13 tRNA(lys) + 8 tRNA(met) + 4 tRNA(phe) + 8 tRNA(pro) + 14 tRNA(ser) + 12 tRNA(thr) + 8 tRNA(trp) + 4 tRNA(tyr) + 24 tRNA(val)  (cytosol)
   Genes: APOE Closed in the default model.

16. MAR05166, EC 3.4.24.19
   801 ATP + 11 glycyl-tRNA(gly) + 802 H2O + 23 L-alanyl-tRNA(ala) + 17 L-arginyl-tRNA(arg) + 5 L-asparaginyl-tRNA(asn) + 16 L-aspartyl-tRNA(asp) + 19 L-glutaminyl-tRNA(gln) + 30 L-glutamyl-tRNA(glu) + 6 L-histidyl-tRNA(his) + 41 L-leucyl-tRNA(leu) + 22 L-lysyl-tRNA(lys) + 4 L-methionyl-tRNA(met) + 8 L-phenylalanyl-tRNA(phe) + 10 L-prolyl-tRNA(pro) + 16 L-seryl-tRNA(ser) + 12 L-threonyl-tRNA(thr) + 5 L-tryptophanyl-tRNA(trp) + 7 L-tyrosyl-tRNA(tyr) + 15 L-valyl-tRNA(val) -> 801 ADP + apoA1 + 1061 H+ + 801 Pi + 23 tRNA(ala) + 17 tRNA(arg) + 5 tRNA(asn) + 16 tRNA(asp) + 19 tRNA(gln) + 30 tRNA(glu) + 11 tRNA(gly) + 6 tRNA(his) + 41 tRNA(leu) + 22 tRNA(lys) + 4 tRNA(met) + 8 tRNA(phe) + 10 tRNA(pro) + 16 tRNA(ser) + 12 tRNA(thr) + 5 tRNA(trp) + 7 tRNA(tyr) + 15 tRNA(val)  (cytosol)
   Genes: BMP1

17. MAR05167
   315 ATP + 5 glycyl-tRNA(gly) + 316 H2O + 8 L-alanyl-tRNA(ala) + 3 L-asparaginyl-tRNA(asn) + 7 L-aspartyl-tRNA(asp) + 5 L-cysteinyl-tRNA(cys) + 5 L-glutaminyl-tRNA(gln) + 10 L-glutamyl-tRNA(glu) + L-histidyl-tRNA(his) + 4 L-isoleucyl-tRNA(ile) + 6 L-leucyl-tRNA(leu) + 12 L-lysyl-tRNA(lys) + 3 L-methionyl-tRNA(met) + 9 L-phenylalanyl-tRNA(phe) + 3 L-prolyl-tRNA(pro) + 7 L-seryl-tRNA(ser) + 4 L-threonyl-tRNA(thr) + L-tryptophanyl-tRNA(trp) + L-tyrosyl-tRNA(tyr) + 11 L-valyl-tRNA(val) -> 315 ADP + 415 H+ + 315 Pi + thioredoxin + 8 tRNA(ala) + 3 tRNA(asn) + 7 tRNA(asp) + 5 tRNA(cys) + 5 tRNA(gln) + 10 tRNA(glu) + 5 tRNA(gly) + tRNA(his) + 4 tRNA(ile) + 6 tRNA(leu) + 12 tRNA(lys) + 3 tRNA(met) + 9 tRNA(phe) + 3 tRNA(pro) + 7 tRNA(ser) + 4 tRNA(thr) + tRNA(trp) + tRNA(tyr) + 11 tRNA(val)  (cytosol)
   Evidence: PMID 14702039, 15164053, 16097034, 1874447, 1998498, 2176490, 2785919, 3170595 Closed in the default model.

18. MAR05168
   498 ATP + 10 glycyl-tRNA(gly) + 499 H2O + 11 L-alanyl-tRNA(ala) + 9 L-arginyl-tRNA(arg) + 4 L-asparaginyl-tRNA(asn) + 12 L-aspartyl-tRNA(asp) + 3 L-cysteinyl-tRNA(cys) + 10 L-glutaminyl-tRNA(gln) + 6 L-glutamyl-tRNA(glu) + 3 L-histidyl-tRNA(his) + 9 L-isoleucyl-tRNA(ile) + 15 L-leucyl-tRNA(leu) + 11 L-lysyl-tRNA(lys) + 4 L-methionyl-tRNA(met) + 6 L-phenylalanyl-tRNA(phe) + 12 L-prolyl-tRNA(pro) + 8 L-seryl-tRNA(ser) + 12 L-threonyl-tRNA(thr) + 2 L-tryptophanyl-tRNA(trp) + 2 L-tyrosyl-tRNA(tyr) + 17 L-valyl-tRNA(val) -> 498 ADP + 666 H+ + mitothioredoxin + 498 Pi + 11 tRNA(ala) + 9 tRNA(arg) + 4 tRNA(asn) + 12 tRNA(asp) + 3 tRNA(cys) + 10 tRNA(gln) + 6 tRNA(glu) + 10 tRNA(gly) + 3 tRNA(his) + 9 tRNA(ile) + 15 tRNA(leu) + 11 tRNA(lys) + 4 tRNA(met) + 6 tRNA(phe) + 12 tRNA(pro) + 8 tRNA(ser) + 12 tRNA(thr) + 2 tRNA(trp) + 2 tRNA(tyr) + 17 tRNA(val)  (cytosol)
   Evidence: PMID 10591208, 12032145, 12080052, 15461802, 15489334, 16195549 Closed in the default model.

19. MAR05169
   855 ATP + 21 glycyl-tRNA(gly) + 856 H2O + 21 L-alanyl-tRNA(ala) + 20 L-arginyl-tRNA(arg) + 11 L-asparaginyl-tRNA(asn) + 10 L-aspartyl-tRNA(asp) + 5 L-cysteinyl-tRNA(cys) + 17 L-glutaminyl-tRNA(gln) + 22 L-glutamyl-tRNA(glu) + 6 L-histidyl-tRNA(his) + 10 L-isoleucyl-tRNA(ile) + 31 L-leucyl-tRNA(leu) + 19 L-lysyl-tRNA(lys) + 12 L-methionyl-tRNA(met) + 6 L-phenylalanyl-tRNA(phe) + 12 L-prolyl-tRNA(pro) + 20 L-seryl-tRNA(ser) + 12 L-threonyl-tRNA(thr) + 5 L-tryptophanyl-tRNA(trp) + 4 L-tyrosyl-tRNA(tyr) + 21 L-valyl-tRNA(val) -> 855 ADP + 1147 H+ + 855 Pi + STAR + 21 tRNA(ala) + 20 tRNA(arg) + 11 tRNA(asn) + 10 tRNA(asp) + 5 tRNA(cys) + 17 tRNA(gln) + 22 tRNA(glu) + 21 tRNA(gly) + 6 tRNA(his) + 10 tRNA(ile) + 31 tRNA(leu) + 19 tRNA(lys) + 12 tRNA(met) + 6 tRNA(phe) + 12 tRNA(pro) + 20 tRNA(ser) + 12 tRNA(thr) + 5 tRNA(trp) + 4 tRNA(tyr) + 21 tRNA(val)  (cytosol) Closed in the default model.

20. MAR05170
   579 ATP + 13 glycyl-tRNA(gly) + 580 H2O + 10 L-alanyl-tRNA(ala) + 4 L-arginyl-tRNA(arg) + 3 L-asparaginyl-tRNA(asn) + 9 L-aspartyl-tRNA(asp) + 8 L-cysteinyl-tRNA(cys) + 4 L-glutaminyl-tRNA(gln) + 11 L-glutamyl-tRNA(glu) + 3 L-histidyl-tRNA(his) + 12 L-isoleucyl-tRNA(ile) + 28 L-leucyl-tRNA(leu) + 11 L-lysyl-tRNA(lys) + 4 L-methionyl-tRNA(met) + 5 L-phenylalanyl-tRNA(phe) + 19 L-prolyl-tRNA(pro) + 20 L-seryl-tRNA(ser) + 10 L-threonyl-tRNA(thr) + 3 L-tryptophanyl-tRNA(trp) + 4 L-tyrosyl-tRNA(tyr) + 12 L-valyl-tRNA(val) -> 579 ADP + GM2A + 767 H+ + 579 Pi + 10 tRNA(ala) + 4 tRNA(arg) + 3 tRNA(asn) + 9 tRNA(asp) + 8 tRNA(cys) + 4 tRNA(gln) + 11 tRNA(glu) + 13 tRNA(gly) + 3 tRNA(his) + 12 tRNA(ile) + 28 tRNA(leu) + 11 tRNA(lys) + 4 tRNA(met) + 5 tRNA(phe) + 19 tRNA(pro) + 20 tRNA(ser) + 10 tRNA(thr) + 3 tRNA(trp) + 4 tRNA(tyr) + 12 tRNA(val)  (cytosol) Closed in the default model.

21. MAR05171
   975 ATP + 28 glycyl-tRNA(gly) + 976 H2O + 38 L-alanyl-tRNA(ala) + 23 L-arginyl-tRNA(arg) + 5 L-asparaginyl-tRNA(asn) + 14 L-aspartyl-tRNA(asp) + 6 L-cysteinyl-tRNA(cys) + 7 L-glutaminyl-tRNA(gln) + 15 L-glutamyl-tRNA(glu) + 10 L-histidyl-tRNA(his) + 6 L-isoleucyl-tRNA(ile) + 37 L-leucyl-tRNA(leu) + 14 L-lysyl-tRNA(lys) + 14 L-methionyl-tRNA(met) + 10 L-phenylalanyl-tRNA(phe) + 26 L-prolyl-tRNA(pro) + 25 L-seryl-tRNA(ser) + 10 L-threonyl-tRNA(thr) + 3 L-tryptophanyl-tRNA(trp) + 14 L-tyrosyl-tRNA(tyr) + 20 L-valyl-tRNA(val) -> 975 ADP + apocytochrome-C + 1308 H+ + 975 Pi + 38 tRNA(ala) + 23 tRNA(arg) + 5 tRNA(asn) + 14 tRNA(asp) + 6 tRNA(cys) + 7 tRNA(gln) + 15 tRNA(glu) + 28 tRNA(gly) + 10 tRNA(his) + 6 tRNA(ile) + 37 tRNA(leu) + 14 tRNA(lys) + 14 tRNA(met) + 10 tRNA(phe) + 26 tRNA(pro) + 25 tRNA(ser) + 10 tRNA(thr) + 3 tRNA(trp) + 14 tRNA(tyr) + 20 tRNA(val)  (cytosol) Closed in the default model.

22. MAR05172
   1050 ATP + 18 glycyl-tRNA(gly) + 1051 H2O + 22 L-alanyl-tRNA(ala) + 12 L-arginyl-tRNA(arg) + 12 L-asparaginyl-tRNA(asn) + 26 L-aspartyl-tRNA(asp) + 6 L-cysteinyl-tRNA(cys) + 14 L-glutaminyl-tRNA(gln) + 15 L-glutamyl-tRNA(glu) + 9 L-histidyl-tRNA(his) + 12 L-isoleucyl-tRNA(ile) + 39 L-leucyl-tRNA(leu) + 18 L-lysyl-tRNA(lys) + 8 L-methionyl-tRNA(met) + 20 L-phenylalanyl-tRNA(phe) + 15 L-prolyl-tRNA(pro) + 31 L-seryl-tRNA(ser) + 25 L-threonyl-tRNA(thr) + 7 L-tryptophanyl-tRNA(trp) + 13 L-tyrosyl-tRNA(tyr) + 28 L-valyl-tRNA(val) -> 1050 ADP + glycogenin + 1389 H+ + 1050 Pi + 22 tRNA(ala) + 12 tRNA(arg) + 12 tRNA(asn) + 26 tRNA(asp) + 6 tRNA(cys) + 14 tRNA(gln) + 15 tRNA(glu) + 18 tRNA(gly) + 9 tRNA(his) + 12 tRNA(ile) + 39 tRNA(leu) + 18 tRNA(lys) + 8 tRNA(met) + 20 tRNA(phe) + 15 tRNA(pro) + 31 tRNA(ser) + 25 tRNA(thr) + 7 tRNA(trp) + 13 tRNA(tyr) + 28 tRNA(val)  (cytosol)
   Evidence: PMID 10395894, 10721716, 15489334, 8602861, 8661012 Closed in the default model.

23. MAR05174
   1425 ATP + 32 glycyl-tRNA(gly) + 1426 H2O + 34 L-alanyl-tRNA(ala) + 22 L-arginyl-tRNA(arg) + 20 L-asparaginyl-tRNA(asn) + 22 L-aspartyl-tRNA(asp) + 10 L-cysteinyl-tRNA(cys) + 13 L-glutaminyl-tRNA(gln) + 31 L-glutamyl-tRNA(glu) + 16 L-histidyl-tRNA(his) + 25 L-isoleucyl-tRNA(ile) + 38 L-leucyl-tRNA(leu) + 35 L-lysyl-tRNA(lys) + 7 L-methionyl-tRNA(met) + 21 L-phenylalanyl-tRNA(phe) + 20 L-prolyl-tRNA(pro) + 43 L-seryl-tRNA(ser) + 25 L-threonyl-tRNA(thr) + 9 L-tryptophanyl-tRNA(trp) + 17 L-tyrosyl-tRNA(tyr) + 35 L-valyl-tRNA(val) -> 1425 ADP + 1904 H+ + LPL + 1425 Pi + 34 tRNA(ala) + 22 tRNA(arg) + 20 tRNA(asn) + 22 tRNA(asp) + 10 tRNA(cys) + 13 tRNA(gln) + 31 tRNA(glu) + 32 tRNA(gly) + 16 tRNA(his) + 25 tRNA(ile) + 38 tRNA(leu) + 35 tRNA(lys) + 7 tRNA(met) + 21 tRNA(phe) + 20 tRNA(pro) + 43 tRNA(ser) + 25 tRNA(thr) + 9 tRNA(trp) + 17 tRNA(tyr) + 35 tRNA(val)  (cytosol) Closed in the default model.

24. PROTEIN_BS
   0.6 alanine + 0.377 arginine + 0.2881 asparagine + 0.359 aspartate + 0.145 cysteine + 0.386 glutamate + 0.322 glutamine + 0.538 glycine + 0.143 histidine + 0.324 isoleucine + 0.564 leucine + 0.57 lysine + 0.138 methionine + 0.219 phenylalanine + 0.313 proline + 0.43 serine + 0.386 threonine + 0.044 tryptophan + 0.182 tyrosine + 0.416 valine -> [protein]  (cytosol)

Genes: ALB, SERPINA3, SERPINA1, APOB, APOC1, APOC2, APOC3, FGA, PLG, F2, TFRC, APOE, BMP1